2-Oxocarboxylic acid metabolism in an organism or community that the file does not name
Subsystem of Model Exported from COBRA Toolbox (emilpaulitz/PCM), a genome-scale metabolic model of an organism or community that the file does not name. It holds 75 reactions and 27 genes.

- [FA0705] CoA 2:0 [Acetyl coenzyme A] + Glutamate + H+, proton + 23.9241 prot_Q84JF4 -> N-Acetyl-L-glutamate + CoA in the chloroplast. acetyl-CoA:L-glutamate N-acetyltransferase (EC 2.3.1.1), encoded by At2g22910.
- N-Acetyl-L-glutamate + CoA + 23.9241 prot_Q84JF4 -> [FA0705] CoA 2:0 [Acetyl coenzyme A] + Glutamate + H+, proton in the chloroplast. acetyl-CoA:L-glutamate N-acetyltransferase (reversible) (EC 2.3.1.1), encoded by At2g22910.
- [FA0705] CoA 2:0 [Acetyl coenzyme A] + Glutamate + H+, proton + 17.3483 prot_Q9ZUR7 -> N-Acetyl-L-glutamate + CoA in the chloroplast. acetyl-CoA:L-glutamate N-acetyltransferase (EC 2.3.1.1), encoded by At2g37500.
- N-Acetyl-L-glutamate + CoA + 17.3483 prot_Q9ZUR7 -> [FA0705] CoA 2:0 [Acetyl coenzyme A] + Glutamate + H+, proton in the chloroplast. acetyl-CoA:L-glutamate N-acetyltransferase (reversible) (EC 2.3.1.1), encoded by At2g37500.
- [FA0705] CoA 2:0 [Acetyl coenzyme A] + Glutamate + H+, proton + 24.0011 prot_B5X4Z4 -> N-Acetyl-L-glutamate + CoA in the chloroplast. acetyl-CoA:L-glutamate N-acetyltransferase (EC 2.3.1.1), encoded by At4g37670.
- N-Acetyl-L-glutamate + CoA + 24.0011 prot_B5X4Z4 -> [FA0705] CoA 2:0 [Acetyl coenzyme A] + Glutamate + H+, proton in the chloroplast. acetyl-CoA:L-glutamate N-acetyltransferase (reversible) (EC 2.3.1.1), encoded by At4g37670.
- H2O, water + [FA0705] CoA 2:0 [Acetyl coenzyme A] + Oxaloacetate + 0.447296 prot_standard -> H+, proton + Citrate + CoA in the chloroplast. acetyl-CoA:oxaloacetate C-acetyltransferase (thioester-hydrolysing) (EC 2.3.3.1, 2.3.3.3, 2.3.3.5, 2.3.3.16), no gene assigned.
- NADH + 2 H+, proton + 2-Oxobutanoate + CO2, carbon dioxide + 1.34583 prot_Q9SA14 -> D-erythro-3-Methylmalate + NAD+ in the chloroplast. (2R,3S)-3-methylmalate:NAD+ oxidoreductase (EC 1.1.1.85), encoded by At1g31180.
- D-erythro-3-Methylmalate + NAD+ + 1.34583 prot_Q9SA14 -> NADH + 2 H+, proton + 2-Oxobutanoate + CO2, carbon dioxide in the chloroplast. (2R,3S)-3-methylmalate:NAD+ oxidoreductase (reversible) (EC 1.1.1.85), encoded by At1g31180.
- NADH + 2 H+, proton + 2-Oxobutanoate + CO2, carbon dioxide + 1.33122 prot_P93832 -> D-erythro-3-Methylmalate + NAD+ in the chloroplast. (2R,3S)-3-methylmalate:NAD+ oxidoreductase (EC 1.1.1.85), encoded by At1g80560.
- D-erythro-3-Methylmalate + NAD+ + 1.33122 prot_P93832 -> NADH + 2 H+, proton + 2-Oxobutanoate + CO2, carbon dioxide in the chloroplast. (2R,3S)-3-methylmalate:NAD+ oxidoreductase (reversible) (EC 1.1.1.85), encoded by At1g80560.
- NADH + 2 H+, proton + 2-Oxobutanoate + CO2, carbon dioxide + 1.35549 prot_Q9FMT1 -> D-erythro-3-Methylmalate + NAD+ in the chloroplast. (2R,3S)-3-methylmalate:NAD+ oxidoreductase (EC 1.1.1.85), encoded by At5g14200.
- D-erythro-3-Methylmalate + NAD+ + 1.35549 prot_Q9FMT1 -> NADH + 2 H+, proton + 2-Oxobutanoate + CO2, carbon dioxide in the chloroplast. (2R,3S)-3-methylmalate:NAD+ oxidoreductase (reversible) (EC 1.1.1.85), encoded by At5g14200.
- alpha-Ketoglutarate, 2-Oxoglutarate + H+, proton + L-Isoleucine + 0.0598643 prot_G00666 -> Glutamate + (S)-3-Methyl-2-oxopentanoic acid in the chloroplast. L-Isoleucine:2-oxoglutarate aminotransferase (EC 2.6.1.42), encoded by ATws_4_3G45020.
- Glutamate + Oxaloacetate + 0.0205236 prot_G00508 -> alpha-Ketoglutarate, 2-Oxoglutarate + Aspartate in the chloroplast. L-Aspartate:2-oxoglutarate aminotransferase (reversible) (EC 2.6.1.1), encoded by ATws_4_2G21940.
- NADPH + alpha-Ketoglutarate, 2-Oxoglutarate + CO2, carbon dioxide + 0.447296 prot_standard -> NADP+ + Isocitrate in the chloroplast. Isocitrate:NADP+ oxidoreductase (decarboxylating) (reversible) (EC 1.1.1.42), no gene assigned.
- NADP+ + Isocitrate + 0.447296 prot_standard -> NADPH + alpha-Ketoglutarate, 2-Oxoglutarate + CO2, carbon dioxide in the chloroplast. Isocitrate:NADP+ oxidoreductase (decarboxylating) (EC 1.1.1.42), no gene assigned.
- alpha-Ketoglutarate, 2-Oxoglutarate + Aspartate + 0.0205236 prot_G00508 -> Glutamate + Oxaloacetate in the chloroplast. L-Aspartate:2-oxoglutarate aminotransferase (EC 2.6.1.1), encoded by ATws_4_2G21940.
- Glutamate + Oxaloacetate + 0.0206248 prot_G01135 -> alpha-Ketoglutarate, 2-Oxoglutarate + Aspartate in the chloroplast. L-Aspartate:2-oxoglutarate aminotransferase (reversible) (EC 2.6.1.1), encoded by ATws_4_4G39230.
- alpha-Ketoglutarate, 2-Oxoglutarate + Aspartate + 0.0206248 prot_G01135 -> Glutamate + Oxaloacetate in the chloroplast. L-Aspartate:2-oxoglutarate aminotransferase (EC 2.6.1.1), encoded by ATws_4_4G39230.
- Glutamate + Phenylpyruvate + 0.0205236 prot_G00508 -> alpha-Ketoglutarate, 2-Oxoglutarate + Phenylalanine in the chloroplast. L-Phenylalanine:2-oxoglutarate aminotransferase (reversible) (EC 2.6.1.1, 2.6.1.9), encoded by ATws_4_2G21940.
- alpha-Ketoglutarate, 2-Oxoglutarate + Phenylalanine + 0.0205236 prot_G00508 -> Glutamate + Phenylpyruvate in the chloroplast. L-Phenylalanine:2-oxoglutarate aminotransferase (EC 2.6.1.1, 2.6.1.9), encoded by ATws_4_2G21940.
- Glutamate + Phenylpyruvate + 0.0206248 prot_G01135 -> alpha-Ketoglutarate, 2-Oxoglutarate + Phenylalanine in the chloroplast. L-Phenylalanine:2-oxoglutarate aminotransferase (reversible) (EC 2.6.1.1, 2.6.1.9), encoded by ATws_4_4G39230.
- alpha-Ketoglutarate, 2-Oxoglutarate + Phenylalanine + 0.0206248 prot_G01135 -> Glutamate + Phenylpyruvate in the chloroplast. L-Phenylalanine:2-oxoglutarate aminotransferase (EC 2.6.1.1, 2.6.1.9), encoded by ATws_4_4G39230.
- Glutamate + 4-Methyl-2-oxopentanoate + 0.148806 prot_G00666 -> alpha-Ketoglutarate, 2-Oxoglutarate + L-Leucine in the chloroplast. L-Leucine:2-oxoglutarate aminotransferase (reversible) (EC 2.6.1.42), encoded by ATws_4_3G45020.
- alpha-Ketoglutarate, 2-Oxoglutarate + L-Leucine + 0.0860859 prot_G00666 -> Glutamate + 4-Methyl-2-oxopentanoate in the chloroplast. L-Leucine:2-oxoglutarate aminotransferase (EC 2.6.1.42), encoded by ATws_4_3G45020.
- Glutamate + 3-Methyl-2-oxobutanoate + 0.0598643 prot_G00666 -> alpha-Ketoglutarate, 2-Oxoglutarate + L-Valine in the chloroplast. L-Valine:2-oxoglutarate aminotransferase (reversible) (EC 2.6.1.42), encoded by ATws_4_3G45020.
- alpha-Ketoglutarate, 2-Oxoglutarate + L-Valine + 0.0846861 prot_G00666 -> Glutamate + 3-Methyl-2-oxobutanoate in the chloroplast. L-Valine:2-oxoglutarate aminotransferase (EC 2.6.1.42), encoded by ATws_4_3G45020.
- Glutamate + (S)-3-Methyl-2-oxopentanoic acid + 0.0598643 prot_G00666 -> alpha-Ketoglutarate, 2-Oxoglutarate + H+, proton + L-Isoleucine in the chloroplast. L-Isoleucine:2-oxoglutarate aminotransferase (reversible) (EC 2.6.1.42), encoded by ATws_4_3G45020.
- alpha-Ketoglutarate, 2-Oxoglutarate + H+, proton + N-Acetylornithine + 7.2672 prot_G00061 -> Glutamate + N-Acetyl-L-glutamate 5-semialdehyde in the chloroplast. N2-Acetyl-L-ornithine:2-oxoglutarate aminotransferase (EC 2.6.1.11), encoded by ATws_4_1G73030.
- Glutamate + N-Acetyl-L-glutamate 5-semialdehyde + 7.2672 prot_G00061 -> alpha-Ketoglutarate, 2-Oxoglutarate + H+, proton + N-Acetylornithine in the chloroplast. N2-Acetyl-L-ornithine:2-oxoglutarate aminotransferase (reversible) (EC 2.6.1.11), encoded by ATws_4_1G73030.
- alpha-Ketoglutarate, 2-Oxoglutarate + CoA + NAD+ + 0.447296 prot_standard -> NADH + Succinyl-CoA + CO2, carbon dioxide in the chloroplast. 2-oxoglutarate:NAD+ 2-oxidoreductase (CoA-succinylating); (EC 1.2.1.105), no gene assigned. Evidence and GPR from Uniprot or BRENDA
- NADPH + H+, proton + Aspartyl-4-phosphate + 0.447296 prot_standard -> NADP+ + Orthophosphate + Aspartate 4-semialdehyde in the chloroplast. L-Aspartate-4-semialdehyde:NADP+ oxidoreductase (phosphorylating) (reversible) (EC 1.2.1.11), no gene assigned.
- NADP+ + Orthophosphate + Aspartate 4-semialdehyde + 0.447296 prot_standard -> NADPH + H+, proton + Aspartyl-4-phosphate in the chloroplast. L-Aspartate-4-semialdehyde:NADP+ oxidoreductase (phosphorylating) (EC 1.2.1.11), no gene assigned.
- Adenosine 5-triphosphate + H+, proton + N-Acetyl-L-glutamate + 0.04492 prot_G00889 -> Adenosine 5-diphosphate + N-Acetyl-L-glutamate 5-phosphate in the chloroplast. ATP:N-acetyl-L-glutamate 5-phosphotransferase (EC 2.7.2.8), encoded by ATws_4_3G52680.
- Adenosine 5-diphosphate + N-Acetyl-L-glutamate 5-phosphate + 0.04492 prot_G00889 -> Adenosine 5-triphosphate + H+, proton + N-Acetyl-L-glutamate in the chloroplast. ATP:N-acetyl-L-glutamate 5-phosphotransferase (reversible) (EC 2.7.2.8), encoded by ATws_4_3G52680.
- Adenosine 5-triphosphate + Aspartate + 69.2267 prot_G00142 -> Adenosine 5-diphosphate + Aspartyl-4-phosphate in the chloroplast. ATP:L-aspartate 4-phosphotransferase (EC 2.7.2.4), encoded by ATws_4_1G38020.
- Adenosine 5-triphosphate + Aspartate + 42.631 prot_G00849 -> Adenosine 5-diphosphate + Aspartyl-4-phosphate in the chloroplast. ATP:L-aspartate 4-phosphotransferase (EC 2.7.2.4), encoded by ATws_4_3G11090.
- Adenosine 5-triphosphate + Aspartate + 69.8682 prot_G01124 -> Adenosine 5-diphosphate + Aspartyl-4-phosphate in the chloroplast. ATP:L-aspartate 4-phosphotransferase (EC 2.7.2.4), encoded by ATws_4_4G27160.
- Adenosine 5-triphosphate + Aspartate + 43.3834 prot_G01394 -> Adenosine 5-diphosphate + Aspartyl-4-phosphate in the chloroplast. ATP:L-aspartate 4-phosphotransferase (EC 2.7.2.4), encoded by ATws_4_5G21050.
- NADP+ + Orthophosphate + H+, proton + N-Acetyl-L-glutamate 5-semialdehyde + 6.93603 prot_G00472 -> NADPH + N-Acetyl-L-glutamate 5-phosphate in the chloroplast. N-acetyl-L-glutamate-5-semialdehyde:NADP+ 5-oxidoreductase (phosphrylating) (EC 1.2.1.38), encoded by ATws_4_2G19800.
- NADPH + N-Acetyl-L-glutamate 5-phosphate + 6.93603 prot_G00472 -> NADP+ + Orthophosphate + H+, proton + N-Acetyl-L-glutamate 5-semialdehyde in the chloroplast. N-acetyl-L-glutamate-5-semialdehyde:NADP+ 5-oxidoreductase (phosphrylating) (reversible) (EC 1.2.1.38), encoded by ATws_4_2G19800.
- 2 H+, proton + alpha-Isopropylmalate + 7.76034e-05 prot_G00577 + 0.000159793 prot_G01127 -> H2O, water + 2-Isopropylmaleate in the chloroplast. 2-Isopropylmalate hydro-lyase (EC 4.2.1.33), encoded by ATws_4_2G41710 and ATws_4_4G21670.
- H2O, water + N-Acetylornithine + 0.447296 prot_standard -> Acetate + L-Ornithine + H+, proton in the chloroplast. N2-acetyl-L-ornithine amidohydrolase (EC 3.5.1.14, 3.5.1.16), no gene assigned. Evidence and GPR from Uniprot or BRENDA
- 2 H+, proton + (2R,3S)-3-Isopropylmalate + 7.76034e-05 prot_G00577 + 0.000159793 prot_G01127 -> H2O, water + 2-Isopropylmaleate in the chloroplast. 3-Isopropylmalate hydro-lyase (EC 4.2.1.33), encoded by ATws_4_2G41710 and ATws_4_4G21670.
- H2O, water + [FA0705] CoA 2:0 [Acetyl coenzyme A] + 3-Methyl-2-oxobutanoate + 0.0353426 prot_G00374 -> H+, proton + alpha-Isopropylmalate + CoA in the chloroplast. acetyl-CoA:3-methyl-2-oxobutanoate C-acetyltransferase (thioester-hydrolysing, carboxymethyl-forming); (EC 2.3.3.13), encoded by ATws_4_1G27240.
- H+, proton + (2R,3S)-3-Isopropylmalate + NAD+ + 1.10641 prot_G00409 -> NADH + (2S)-2-Isopropyl-3-oxosuccinate in the chloroplast. (2R,3S)-3-isopropylmalate:NAD+ oxidoreductase (EC 1.1.1.85), encoded by ATws_4_1G72990.
- (2S)-2-Isopropyl-3-oxosuccinate + 1.10641 prot_G00409 -> H+, proton + 4-Methyl-2-oxopentanoate + CO2, carbon dioxide in the chloroplast. 2-Oxo-4-methyl-3-carboxypentanoate decarboxylation (EC 1.1.1.85), encoded by ATws_4_1G72990.
- NADPH + H+, proton + 3-Hydroxy-3-methyl-2-oxobutanoic acid + 3.27932 prot_G00875 -> NADP+ + (R)-2,3-dihydroxy-3-methylbutanoate in the chloroplast. (R)-2,3-Dihydroxy-3-methylbutanoate:NADP+ oxidoreductase (isomerizing) (reversible) (EC 1.1.1.86), encoded by ATws_4_3G53660.
- NADP+ + (R)-2,3-dihydroxy-3-methylbutanoate + 3.27932 prot_G00875 -> NADPH + H+, proton + 3-Hydroxy-3-methyl-2-oxobutanoic acid in the chloroplast. (R)-2,3-Dihydroxy-3-methylbutanoate:NADP+ oxidoreductase (isomerizing) (EC 1.1.1.86), encoded by ATws_4_3G53660.
- NADPH + H+, proton + (R)-3-Hydroxy-3-methyl-2-oxopentanoate + 3.27932 prot_G00875 -> NADP+ + (R)-2,3-Dihydroxy-3-methylpentanoate in the chloroplast. (R)-2,3-Dihydroxy-3-methylpentanoate:NADP+ oxidoreductase (isomerizing) (reversible) (EC 1.1.1.86), encoded by ATws_4_3G53660.
- NADP+ + (R)-2,3-Dihydroxy-3-methylpentanoate + 3.27932 prot_G00875 -> NADPH + H+, proton + (R)-3-Hydroxy-3-methyl-2-oxopentanoate in the chloroplast. (R)-2,3-Dihydroxy-3-methylpentanoate:NADP+ oxidoreductase (isomerizing) (EC 1.1.1.86), encoded by ATws_4_3G53660.
- H2O, water + Pyruvate + [FA0705] CoA 2:0 [Acetyl coenzyme A] + H+, proton + 0.447296 prot_standard -> (R)-2-Methylmalate + CoA in the chloroplast. rxn05109 (EC 2.3.3.21), no gene assigned. Evidence and GPR from Uniprot or BRENDA
- (R)-2-Methylmalate + 0.447296 prot_standard -> H2O, water + 2-Methylmaleate in the chloroplast. (R)-2-methylmalate hydro-lyase (2-methylmaleate-forming) (EC 4.2.1.35), no gene assigned. Evidence and GPR from Uniprot or BRENDA
- H2O, water + [FA0705] CoA 2:0 [Acetyl coenzyme A] + 3-Methyl-2-oxobutanoate + 0.034979 prot_G00131 -> H+, proton + alpha-Isopropylmalate + CoA in the chloroplast. acetyl-CoA:3-methyl-2-oxobutanoate C-acetyltransferase (thioester-hydrolysing, carboxymethyl-forming); (EC 2.3.3.13), encoded by ATws_4_1G66770.
- Pyruvate + 2 H+, proton + 2-Oxobutanoate + 1.04377 prot_G00756 -> (S)-2-Aceto-2-hydroxybutanoate + CO2, carbon dioxide in the chloroplast. pyruvate:2-oxobutanoate acetaldehydetransferase (decarboxylating) (EC 2.2.1.6), encoded by ATws_4_3G43950.
- (S)-2-Aceto-2-hydroxybutanoate + 3.27932 prot_G00875 -> (R)-3-Hydroxy-3-methyl-2-oxopentanoate in the chloroplast. (S)-2-Aceto-2-hydroxybutanoate:NADP+ oxidoreductase (isomerizing) (EC 1.1.1.86), encoded by ATws_4_3G53660.
- (R)-3-Hydroxy-3-methyl-2-oxopentanoate + 3.27932 prot_G00875 -> (S)-2-Aceto-2-hydroxybutanoate in the chloroplast. (S)-2-Aceto-2-hydroxybutanoate:NADP+ oxidoreductase (isomerizing) (reversible) (EC 1.1.1.86), encoded by ATws_4_3G53660.
- alpha-Isopropylmalate + 7.76034e-05 prot_G00577 + 0.000159793 prot_G01127 -> (2R,3S)-3-Isopropylmalate in the chloroplast. (2R,3S)-3-isopropylmalate hydro-lyase (2-isopropylmaleate-forming) (reversible) (EC 4.2.1.33), encoded by ATws_4_2G41710 and ATws_4_4G21670.
- (2R,3S)-3-Isopropylmalate + NAD+ + 1.10641 prot_G00409 -> NADH + 4-Methyl-2-oxopentanoate + CO2, carbon dioxide in the chloroplast. (2R,3S)-3-isopropylmalate:NAD+ oxidoreductase (EC 1.1.1.85), encoded by ATws_4_1G72990.
- (2R,3S)-3-Isopropylmalate + 7.76034e-05 prot_G00577 + 0.000159793 prot_G01127 -> alpha-Isopropylmalate in the chloroplast. (2R,3S)-3-isopropylmalate hydro-lyase (2-isopropylmaleate-forming) (EC 4.2.1.33), encoded by ATws_4_2G41710 and ATws_4_4G21670.
- H2O, water + [FA0705] CoA 2:0 [Acetyl coenzyme A] + 3-Methyl-2-oxobutanoate + 0.0482685 prot_G01547 -> H+, proton + alpha-Isopropylmalate + CoA in the chloroplast. acetyl-CoA:3-methyl-2-oxobutanoate C-acetyltransferase (thioester-hydrolysing, carboxymethyl-forming); (EC 2.3.3.13), encoded by ATws_4_5G29630.
- H2O, water + [FA0705] CoA 2:0 [Acetyl coenzyme A] + 3-Methyl-2-oxobutanoate + 0.0284204 prot_G01203 -> H+, proton + alpha-Isopropylmalate + CoA in the chloroplast. acetyl-CoA:3-methyl-2-oxobutanoate C-acetyltransferase (thioester-hydrolysing, carboxymethyl-forming); (EC 2.3.3.13), encoded by ATws_4_5G29640.
- H2O, water + cis-Aconitate + 4.82206 prot_G00499 -> Citrate in the chloroplast. citrate hydro-lyase (cis-aconitate-forming) (reversible) (EC 4.2.1.3), encoded by ATws_4_2G13810.
- Citrate + 4.73108 prot_G00499 -> Isocitrate in the chloroplast. citrate hydroxymutase (EC 4.2.1.3), encoded by ATws_4_2G13810.
- Isocitrate + 2.27952 prot_G00499 -> Citrate in the chloroplast. citrate hydroxymutase (reversible) (EC 4.2.1.3), encoded by ATws_4_2G13810.
- Citrate + 4.73108 prot_G00499 -> H2O, water + cis-Aconitate in the chloroplast. citrate hydro-lyase (cis-aconitate-forming) (EC 4.2.1.3), encoded by ATws_4_2G13810.
- H2O, water + cis-Aconitate + 4.82206 prot_G00499 -> Isocitrate in the chloroplast. isocitrate hydro-lyase (cis-aconitate-forming) (reversible) (EC 4.2.1.3), encoded by ATws_4_2G13810.
- Isocitrate + 22.7952 prot_G00499 -> H2O, water + cis-Aconitate in the chloroplast. isocitrate hydro-lyase (cis-aconitate-forming) (EC 4.2.1.3), encoded by ATws_4_2G13810.
- H2O, water + 2-Methylmaleate + 0.447296 prot_standard -> D-erythro-3-Methylmalate in the chloroplast. 2-methylmaleate hydratase; (EC 4.2.1.35), no gene assigned. Evidence and GPR from Uniprot or BRENDA
- H2O, water + 2-Isopropylmaleate + 7.76034e-05 prot_G00577 + 0.000159793 prot_G01127 -> 2 H+, proton + alpha-Isopropylmalate in the chloroplast. 2-Isopropylmalate hydro-lyase (reversible) (EC 4.2.1.33), encoded by ATws_4_2G41710 and ATws_4_4G21670.
- H2O, water + 2-Isopropylmaleate + 7.76034e-05 prot_G00577 + 0.000159793 prot_G01127 -> 2 H+, proton + (2R,3S)-3-Isopropylmalate in the chloroplast. 3-Isopropylmalate hydro-lyase (reversible) (EC 4.2.1.33), encoded by ATws_4_2G41710 and ATws_4_4G21670.
- H2O, water + 3-Methyl-2-oxobutanoate + 0.599089 prot_G00938 -> (R)-2,3-dihydroxy-3-methylbutanoate in the chloroplast. (R)-2,3-Dihydroxy-3-methylbutanoate hydro-lyase (reversible) (EC 4.2.1.9), encoded by ATws_4_3G32930.
- (R)-2,3-dihydroxy-3-methylbutanoate + 0.599089 prot_G00938 -> H2O, water + 3-Methyl-2-oxobutanoate in the chloroplast. (R)-2,3-Dihydroxy-3-methylbutanoate hydro-lyase (EC 4.2.1.9), encoded by ATws_4_3G32930.
- (R)-2,3-Dihydroxy-3-methylpentanoate + 0.599089 prot_G00938 -> H2O, water + (S)-3-Methyl-2-oxopentanoic acid in the chloroplast. (R)-2,3-Dihydroxy-3-methylpentanoate hydro-lyase (EC 4.2.1.9), encoded by ATws_4_3G32930.